One subsystem of 1382926.3 (emmamglass/PATHGENN), a genome-scale metabolic model of Helicobacter pylori oki828: 4 reactions and 4 genes.
The model file names no subsystems; reactions are grouped by the subsystem or pathway that their identifiers have in BiGG, VMH, KEGG or MetaCyc, so a group may be only a fragment of its pathway.
Gene identifiers with a prefix, such as hpp:HPP12_0836, appear to be sequence matches in KEGG and can belong to other species.

1. 6-thioinosine 5'-monophosphate:NAD+ oxidoreductase, EC 1.1.1.205
   6-Thioinosine 5'-monophosphate + H2O + NAD ⇌ 6-Thioxanthine 5'-monophosphate + NADH + H+  (cytosol)
   Genes: hpp:HPP12_0836

2. 6-Thioxanthine 5'-Monophosphate:L-Glutamine Amido-Ligase (Amp-Forming), EC 6.3.5.2
   6-Thioxanthine 5'-monophosphate + H2O + ATP + L-Glutamine ⇌ 6-Thioguanosine monophosphate + PPi + AMP + L-Glutamate + 3 H+  (cytosol)
   Genes: hpye:HPOKI154_05185

3. 5'-deoxy-5-fluorocytidine aminohydrolase, EC 3.5.4.5
   5'-Deoxy-5-fluorocytidine + H2O + H+ ⇌ Doxifluridine + NH3  (cytosol)
   Genes: dau:Daud_2046

4. alpha-fluoro-beta-ureidopropionic acid amidohydrolase, EC 3.5.1.6
   2-Fluoro-3-ureidopropionic acid + H2O + 2 H+ → alpha-Fluoro-beta-alanine + CO2 + NH3  (cytosol)
   Genes: hhe:HH_1352

Subsystem: Drug metabolism - other enzymes